Geraniol degradation in Salmonella enterica subsp enterica serovar Agona str 72 A 52
Subsystem of AGORA2 Salmonella enterica subsp enterica serovar Agona str 72 A 52, a genome-scale metabolic model of Salmonella enterica subsp enterica serovar Agona str 72 A 52, version 2.01. It holds 4 reactions and 9 genes.

- Geranyl diphosphate + H2O <=> (3R)-Linalool + Diphosphate in the cytosol. geranyl-diphosphate diphosphate-lyase [(3R)-linalool-forming], encoded by WP_000424187.1 or SA72_RS17090.
- H2O + NAD+ + trans-Citral <=> Geranic acid + 2 H+ + NADH in the cytosol. geranial:NAD+ oxidoreductase, encoded by SA72_RS11225 or WP_000799940.1 or WP_001289141.1.
- 3-Hydroxy-5-methylhex-4-enoyl-CoA + NAD+ <=> 5-Methyl-3-oxo-4-hexenoyl-CoA + H+ + NADH in the cytosol. 3-hydroxy-5-methylhex-4-enoyl-CoA:NAD+ oxidoreductase, encoded by SA72_RS17920 or SA72_RS12290.
- 3-Hydroxy-3-(4-methylpent-3-en-1-yl)glutaryl-CoA <=> 7-Methyl-3-oxo-6-octenoyl-CoA + Acetate in the cytosol. 3-hydroxy-3-(4-methylpent-3-en-1-yl)glutaryl-CoA acetate-lyase, encoded by SA72_RS10975 or WP_001029668.1.

Genes: WP_000424187.1, SA72_RS17090, SA72_RS11225, WP_000799940.1, WP_001289141.1, SA72_RS17920, SA72_RS12290, SA72_RS10975, WP_001029668.1